One subsystem of UTI89 (AuReMe/MeneVal), a genome-scale metabolic model of an organism or community that the file does not name: 4 reactions and 6 genes.

1. putative thymidylate kinase
   ATP + dTMP -> ADP + dTDP  (cytosol)
   Genes: (UTI89_C1225) or (UTI89_C1168) or (UTI89_C1204) or (UTI89_C1224)

2. nucleoside diphosphate kinase
   dTDP + ATP -> dTTP + ADP  (cytosol)
   Genes: UTI89_C2840

3. cytidylate kinase
   ATP + dCMP -> ADP + dCDP  (cytosol)
   Genes: UTI89_C0981

4. nucleoside diphosphate kinase
   dCDP + ATP -> dCTP + ADP  (cytosol)
   Genes: UTI89_C2840

Genes: UTI89_C2840, UTI89_C1225, UTI89_C1168, UTI89_C1204, UTI89_C1224, UTI89_C0981

Subsystem: pyrimidine deoxyribonucleotide phosphorylation